Thaum_fixed (rlr2931/effective-tribble): Citrate cycle (TCA cycle)
Organism: an organism or community that the file does not name
8 reactions and 8 genes.
The model file names no subsystems; reactions are grouped by the subsystem or pathway that their identifiers have in BiGG, VMH, KEGG or MetaCyc, so a group may be only a fragment of its pathway.

- NAD + L-Malate <-> H+ + NADH + Oxaloacetate in the cytoplasm. (S)-malate:NAD + oxidoreductase (EC 1.1.1.37, 1.1.1.299), encoded by Nmar_0338 or Nmar_0676.
- H2O + Acetyl-CoA + Oxaloacetate -> CoA + Citrate in the cytoplasm. acetyl-CoA:oxaloacetate C-acetyltransferase (thioester-hydrolysing) (EC 2.3.3.1, 2.3.3.3), encoded by Nmar_1099.
- Citrate <-> H2O + cis-Aconitate in the cytoplasm. citrate hydro-lyase (cis-aconitate-forming) (EC 4.2.1.3, 4.2.1.4), encoded by Nmar_1482.
- Isocitrate <-> H2O + cis-Aconitate in the cytoplasm. isocitrate hydro-lyase (cis-aconitate-forming) (EC 4.2.1.3), encoded by Nmar_1482.
- ATP + CoA + Succinate <-> Phosphate + ADP + Succinyl-CoA in the cytoplasm. Succinate:CoA ligase (ADP-forming) (EC 6.2.1.5), encoded by Nmar_1123 and Nmar_1124.
- CoA + 2-Oxoglutarate + 2 Oxidizedferredoxin -> CO2 + 2 H+ + Succinyl-CoA + 2 Reducedferredoxin in the cytoplasm. 2-oxoglutarate:ferredoxin oxidoreductase (decarboxylating) (EC 1.2.7.3), encoded by Nmar_0413 and Nmar_0414.
- Succinate + Q -> Fumarate + QH2 in the cytoplasm. Succinate:ubiquinone oxidoreductase (EC 1.3.5.1), no gene assigned.
- L-Malate <-> H2O + Fumarate in the cytoplasm. (S)-Malate hydro-lyase (EC 4.2.1.2), no gene assigned.

Genes: Nmar_0338, Nmar_0676, Nmar_1099, Nmar_1123, Nmar_1124, Nmar_0413, Nmar_0414, Nmar_1482